Path2Models BMID000000142575: Fructose and mannose metabolism
Organism: Streptomyces hygroscopicus subsp. jinggangensis TL01
18 reactions and 17 genes.
The model assigns no subsystems; reactions are grouped by the KEGG pathway of their KEGG reaction, so a group may be only a fragment of its pathway. Arrows are two-way because the pipeline did not curate directions.

1. D-fructose-1,6-bisphosphate D-glyceraldehyde-3-phosphate-lyase (glycerone-phosphate-forming), EC 4.1.2.13
   D-fructofuranose 1,6-bisphosphate(4-) <=> D-glyceraldehyde 3-phosphate + glycerone phosphate  (intracellular)
   Genes: SHJGH_2271 or SHJGH_5149
   KEGG R01068, R01070

2. D-glyceraldehyde-3-phosphate aldose-ketose-isomerase, EC 5.3.1.1
   glycerone phosphate <=> D-glyceraldehyde 3-phosphate  (intracellular)
   Genes: SHJGH_3166
   KEGG R01015

3. D-Fructose 1-phosphate D-glyceraldehyde-3-phosphate-lyase, EC 4.1.2.13
   D-glyceraldehyde + glycerone phosphate <=> D-fructofuranose 1-phosphate(2-)  (intracellular)
   Genes: SHJGH_2271 or SHJGH_5149
   KEGG R02568

4. Protein-N(pai)-phosphohistidine:sugar N(pai)-phosphotransferase, EC 2.7.1.69
   2 H(+) + Protein histidine + D-fructofuranose 1-phosphate(2-) <=> beta-D-fructofuranose + Protein N(pi)-phospho-L-histidine  (intracellular)
   Genes: SHJGH_4429
   KEGG R03232

5. alpha-D-Glucose aldose-ketose-isomerase, EC 5.3.1.5
   alpha-D-glucose <=> beta-D-fructofuranose  (intracellular)
   Genes: SHJGH_2383
   KEGG R00878

6. ATP:D-fructose 6-phosphotransferase, EC 2.7.1.1, 2.7.1.4
   H(+) + ADP + beta-D-fructofuranose 6-phosphate(2-) <=> beta-D-fructofuranose + ATP  (intracellular)
   Genes: SHJGH_3178
   KEGG R00760, R00867

7. ATP:D-fructose 1-phosphotransferase, EC 2.7.1.3
   H(+) + ADP + D-fructofuranose 1-phosphate(2-) <=> beta-D-fructofuranose + ATP  (intracellular)
   Genes: SHJGH_4429
   KEGG R00866

8. ATP:D-fructose-1-phosphate 6-phosphotransferase, EC 2.7.1.56
   H(+) + D-fructofuranose 1,6-bisphosphate(4-) + ADP <=> ATP + D-fructofuranose 1-phosphate(2-)  (intracellular)
   Genes: SHJGH_4431
   KEGG R02071

9. L-Fuculose-1-phosphate lactaldehyde-lyase, EC 4.1.2.17
   (S)-lactaldehyde + glycerone phosphate <=> L-fuculose 1-phosphate(2-)  (intracellular)
   Genes: SHJGH_3066
   KEGG R02262

10. ATP:D-fructose-6-phosphate 1-phosphotransferase, EC 2.7.1.11
   H(+) + D-fructofuranose 1,6-bisphosphate(4-) + ADP <=> ATP + beta-D-fructofuranose 6-phosphate(2-)  (intracellular)
   Genes: SHJGH_2417 or SHJGH_3367 or SHJGH_6262 or SHJGH_5906
   KEGG R00756, R04779

11. D-Fructose-1,6-bisphosphate 1-phosphohydrolase, EC 3.1.3.11
   H2O + D-fructofuranose 1,6-bisphosphate(4-) <=> beta-D-fructofuranose 6-phosphate(2-) + phosphate  (intracellular)
   Genes: SHJGH_5906 or SHJGH_2417 or SHJGH_3367 or SHJGH_6262
   KEGG R00762, R04780

12. D-mannose-6-phosphate aldose-ketose-isomerase, EC 5.3.1.8
   beta-D-fructofuranose 6-phosphate(2-) <=> D-mannopyranose 6-phosphate(2-)  (intracellular)
   Genes: SHJGH_1720 or SHJGH_4255
   KEGG R00772, R01819

13. D-mannose 6-phosphate 1,6-phosphomutase, EC 5.4.2.8
   alpha-D-mannose 1-phosphate(2-) <=> D-mannopyranose 6-phosphate(2-)  (intracellular)
   Genes: SHJGH_2569
   KEGG R01818

14. diphosphate:D-fructose-6-phosphate 1-phosphotransferase, EC 2.7.1.90
   H(+) + D-fructofuranose 1,6-bisphosphate(4-) + phosphate <=> diphosphate(3-) + beta-D-fructofuranose 6-phosphate(2-)  (intracellular)
   Genes: SHJGH_2417 or SHJGH_3367 or SHJGH_5906 or SHJGH_6262
   KEGG R00764, R02073

15. GTP:alpha-D-mannose-1-phosphate guanylyltransferase, EC 2.7.7.13
   H(+) + GTP + alpha-D-mannose 1-phosphate(2-) <=> diphosphate(3-) + GDP-alpha-D-mannose  (intracellular)
   Genes: SHJGH_2569
   KEGG R00885

16. GDP-D-mannose:NAD+ 6-oxidoreductase, EC 1.1.1.132
   H2O + 2 NAD(+) + GDP-alpha-D-mannose <=> 3 H(+) + 2 NADH(2-) + GDP-D-mannuronate  (intracellular)
   Genes: SHJGH_6766
   KEGG R00880

17. GDP:D-mannose-1-phosphate guanylyltransferase, EC 2.7.7.22
   H(+) + GDP-alpha-D-mannose + phosphate <=> H(+) + GDP(2-) + alpha-D-mannose 1-phosphate(2-)  (intracellular)
   Genes: SHJGH_2569
   KEGG R00883

18. ATP:L-rhamnulose 1-phosphotransferase, EC 2.7.1.5
   H(+) + L-rhamnulose 1-phosphate(2-) + ADP <=> L-rhamnulose + ATP  (intracellular)
   Genes: SHJGH_7794
   KEGG R03014